filtered-Reactions.tbl (DriesClose/Validation-PaRMMoSaHN): starch degradation I
Organism: an organism or community that the file does not name
9 reactions and 2 genes.

reaction | equation | compartment | EC | gene rule | PMID
rxn00575_c0: sucrose glucohydrolase | H2O + Sucrose → D-Glucose + D-Fructose | cytosol | 3.2.1.26, 3.2.1.48 | EABAIN_03515 or EABAIN_03845 | -
rxn05746_c0: Maltodextrin glucosidase (maltotriose) | H2O + Amylotriose → Maltose + D-Glucose | cytosol | 3.2.1.20 | EABAIN_03845 | -
rxn00022_c0: maltose glucohydrolase | H2O + Maltose → 2 D-Glucose | cytosol | 3.2.1.20 | EABAIN_03845 | -
rxn09989_c0: Maltodextrin glucosidase (dextrin) | 5 H2O + Dextrin → 6 D-Glucose | cytosol | 3.2.1.20 | EABAIN_03845 | -
rxn15010_c0: maltose glucohydrolase | H2O + alpha-Maltose → 2 ALPHA-D-GLUCOSE | cytosol | 3.2.1.20 | EABAIN_03845 | -
rxn15011_c0: maltose glucohydrolase | H2O + beta-Maltose → 2 ALPHA-D-GLUCOSE | cytosol | 3.2.1.20 | EABAIN_03845 | -
rxn15067_c0: sucrose glucohydrolase | H2O + Sucrose → beta-D-Glucose + D-Fructose | cytosol | 3.2.1.20 | EABAIN_03845 | -
rxn15068_c0: sucrose glucohydrolase | H2O + Sucrose → D-Fructose + ALPHA-D-GLUCOSE | cytosol | 3.2.1.20 | EABAIN_03845 | -
rxn90024_c0: maltodextrin glucosidase | 3 H2O + Maltodextrin → 4 D-Glucose | cytosol | 3.2.1.20 | EABAIN_03845 | -

Genes: EABAIN_03845, EABAIN_03515